trehalose degradation VI (periplasmic) in an organism or community that the file does not name
Subsystem of 378_genome (pavan-kumar-s/community_modelling), a genome-scale metabolic model of an organism or community that the file does not name. It holds 5 reactions and 3 genes.

reaction | equation | compartment | EC | gene rule | PMID
alpha,alpha-Trehalose glucohydrolase | H2O + TRHL → 2 D-Glucose | cytosol | 3.2.1.28 | NODE_3_142084_140333 | -
D-glucose 1-epimerase | D-Glucose ⇌ beta-D-Glucose | cytosol | 5.1.3.3 | NODE_1_168246_167143 or NODE_3_285491_284346 | -
aldose-1-epimerase | beta D-Galactose ⇌ Galactose | cytosol | 5.1.3.3 | NODE_1_168246_167143 or NODE_3_285491_284346 | -
R06103 | H2O + TRHL → 2 ALPHA-D-GLUCOSE | cytosol | 3.2.1.28 | NODE_3_142084_140333 | -
Trehalase | H2O + TRHL → 2 beta-D-Glucose | cytosol | 3.2.1.28 | NODE_3_142084_140333 | -

Genes: NODE_3_142084_140333, NODE_1_168246_167143, NODE_3_285491_284346